One subsystem of Mergem of new_model translated to metanetx (mergem v1.1.0) (natJimenez/eukaryo_methods), a genome-scale metabolic model of an organism or community that the file does not name: 18 reactions and 30 genes.
The model file names no subsystems; reactions are grouped by the subsystem or pathway that their identifiers have in BiGG, VMH, KEGG or MetaCyc, so a group may be only a fragment of its pathway.

- Nadp + L-Aspartate <-> Iminoaspartate + Nadph + H+ in the cytosol. L-Aspartate:Nadp+ Oxidoreductase (Deaminating), encoded by halg:HUG10_10880.
- Nad + L-Aspartate <-> Nadh + H+ + Iminoaspartate in the cytosol. L-Aspartate:Nad+ Oxidoreductase (Deaminating), encoded by halg:HUG10_10880.
- Nad + Nadph <-> Nadh + Nadp in the cytosol. Nad(P)(+) Transhydrogenase (B-Specific), encoded by cyc:PCC7424_1397 or syn:slr1434 or rbm:TEF_18220.
- H2O + Nad -> Amp + 2 H+ + Nicotinamide Ribonucleotide in the cytosol. Nadpyrophosphat-Rxn.E, encoded by siw:GH266_15370 or fer:FNB15_03870 or lmb:C9I47_2829.
- Nicotinamide Ribonucleotide + H2O <-> Nicotinate Ribonucleotide + Nh3 in the cytosol. Nicotinamide-D-Ribonucleotide Amidohydrolase, encoded by hali:BV210_09445.
- Atp + Nicotinate Ribonucleotide -> Deamido-Nad + Ppi in the cytosol. Atp:Nicotinamide-Nucleotide Adenylyltransferase, Nucleus, encoded by gdj:Gdia_1083 or dmi:Desmer_2368 or ehl:EHLA_1723.
- H2O + Deamido-Nad <-> Amp + 2 H+ + Nicotinate Ribonucleotide in the cytosol. Deamino-Nad+ Nucleotidohydrolase, encoded by siw:GH266_15370 or fer:FNB15_03870 or lmb:C9I47_2829.
- H2O + Nicotinate Ribonucleotide -> Nicotinate D-Ribonucleoside + Phosphate in the cytosol. Nicotinate D-Ribonucleotide Phosphohydrolase, encoded by mdv:C5Q96_06450 or odi:ODI_R2205 or srg:XF24_00977 or psf:PSE_1783 or gpa:GPA_27650 or opr:Ocepr_0886 or mfu:LILAB_26715 or mdn:JT25_016015 or bih:BIP78_1623 or bbro:BAU06_01855 or sur:STAUR_4207 or sde:Sde_1665.
- Nicotinate D-Ribonucleoside + Phosphate <-> H+ + Niacin + Ribose 1-Phosphate in the cytosol. Nicotinate D-Ribonucleoside:Orthophosphate Ribosyltransferase, encoded by cap:CLDAP_09010.
- Ppi + Nicotinate Ribonucleotide <-> Niacin + Prpp in the cytosol. Nicotinate Phosphoribosyltransferase, encoded by gsb:GSUB_05830.
- H2O + Nicotinamide <-> Nh3 + Niacin in the cytosol. Nicotinamidase, encoded by dvn:HQ394_04050.
- Nicotinamide + Prpp -> Ppi + Nicotinamide Ribonucleotide in the cytosol. Nicotinamide-D-Ribonucleotide:Diphosphate Phospho-Alpha-D-Ribosyltransferase, encoded by samy:DB32_001407.
- Atp + Nicotinamide Ribonucleotide <-> Nad + Ppi in the cytosol. Atp:Nicotinamide-Nucleotide Adenylyltransferase, Nucleus, encoded by gdj:Gdia_1083 or dmi:Desmer_2368 or ehl:EHLA_1723.
- H2O + Nicotinamide Ribonucleotide <-> N-Ribosylnicotinamide + Phosphate in the cytosol. Rxn-5841, encoded by mdv:C5Q96_06450 or odi:ODI_R2205 or srg:XF24_00977 or psf:PSE_1783 or gpa:GPA_27650 or opr:Ocepr_0886 or mfu:LILAB_26715 or mdn:JT25_016015 or bih:BIP78_1623 or bbro:BAU06_01855 or sur:STAUR_4207 or sde:Sde_1665.
- Phosphate + N-Ribosylnicotinamide <-> H+ + Nicotinamide + Ribose 1-Phosphate in the cytosol. N-Ribosylnicotinamide:Orthophosphate Ribosyltransferase, encoded by cap:CLDAP_09010.
- H2O + Atp + L-Glutamine + Deamido-Nad -> Nad + Ppi + Amp + L-Glutamate + 2 H+ in the cytosol. Nad(+) Synthase (Glutamine-Hydrolysing), encoded by gmr:GmarT_46410.
- N-Formyl Maleamic Acid + H2O <-> Maleamate + Formate + H+ in the cytosol. N-Formylmaleamic Acid Amidohydrolase, encoded by sng:SNE_A16390.
- Atp + Nad <-> Nadp + Adp + H+ in the cytosol. Rxnbwi-19.X, encoded by vin:AKJ08_0657.

Genes: hali:BV210_09445, gdj:Gdia_1083, dmi:Desmer_2368, ehl:EHLA_1723, mdv:C5Q96_06450, odi:ODI_R2205, srg:XF24_00977, psf:PSE_1783, gpa:GPA_27650, opr:Ocepr_0886, mfu:LILAB_26715, mdn:JT25_016015, bih:BIP78_1623, bbro:BAU06_01855, sur:STAUR_4207, sde:Sde_1665, halg:HUG10_10880, cyc:PCC7424_1397, syn:slr1434, rbm:TEF_18220, samy:DB32_001407, gsb:GSUB_05830, siw:GH266_15370, fer:FNB15_03870, lmb:C9I47_2829, dvn:HQ394_04050, sng:SNE_A16390, gmr:GmarT_46410, cap:CLDAP_09010, vin:AKJ08_0657

Subsystem: Nicotinate and nicotinamide metabolism